AGORA2 Obesumbacterium proteus ATCC 12841: Glyoxylate and dicarboxylate metabolism
Organism: Obesumbacterium proteus ATCC 12841
9 reactions and 17 genes.
Reactions are grouped by the subsystem they have in other AGORA2 strains.

1. Formate Dehydrogenase, EC 1.2.1.2
   Formate + NAD+ => CO2 + NADH  (cytoplasm)
   Genes: M993_RS08965 or M993_RS08975 or M993_RS08980 or M993_RS08970 or M993_RS01425 or M993_RS06355 or M993_RS06360 or M993_RS06370 or M993_RS06365 or M993_RS06350
   Rhea 15988; KEGG R00519; MetaNetX MNXR99475

2. Glyoxylate synthase, reversible, EC 2.3.3.9
   CoA + H+ + L-malate <=> Acetyl-CoA + glyoxylate + H2O  (cytoplasm)
   Genes: M993_RS05460
   MetaNetX MNXR3388

3. Glyoxylate Oxidase
   glyoxylate + H2O + NAD+ => 2 H+ + NADH + oxalate(2-)  (cytoplasm)
   Genes: M993_RS05080 or M993_RS10690
   MetaNetX MNXR100304

4. Glycolate dehydrogenase (NAD), EC 1.1.1.26
   glyoxylate + H+ + NADH => glycolate + NAD+  (cytoplasm)
   Genes: M993_RS01270 and M993_RS01270
   MetaNetX MNXR2759

5. Glycolate Dehydrogenase (NADP), EC 1.1.1.79
   glyoxylate + H+ + NADPH => glycolate + NADP+  (cytoplasm)
   Genes: M993_RS01270 and M993_RS01270
   Rhea 10995; KEGG R00465; MetaNetX MNXR100332

6. lacaldehyde reductase (S-propane-1,2-diol forming), EC 1.1.1.77
   H+ + (S)-lactaldehyde + NADH <=> (S)-propane-1,2-diol + NAD+  (cytoplasm)
   Genes: M993_RS10745
   Rhea 15936; KEGG R02258; MetaNetX MNXR95714

7. Phosphoglycolate Phosphatase, EC 3.1.3.18
   2-phosphonatoglycolate(3-) + H2O => glycolate + phosphate  (cytoplasm)
   Genes: M993_RS05940
   MetaNetX MNXR4193

8. tartronate semialdehyde reductase irreversible
   2-Hydroxy-3-oxopropanoate + H+ + NADH => D-glycerate + NAD+  (cytoplasm)
   Genes: M993_RS13395

9. tartronate semialdehyde reductase, NADP, EC 1.1.1.60
   2-Hydroxy-3-oxopropanoate + H+ + NADPH <=> D-glycerate + NADP+  (cytoplasm)
   Genes: M993_RS13395
   MetaNetX MNXR6034

Genes: M993_RS08965, M993_RS08975, M993_RS08980, M993_RS08970, M993_RS01425, M993_RS06355, M993_RS06360, M993_RS06370, M993_RS06365, M993_RS06350, M993_RS05080, M993_RS10690, M993_RS05460, M993_RS01270, M993_RS10745, M993_RS05940, M993_RS13395